One subsystem of AGORA2 Escherichia coli 2770900, a genome-scale metabolic model of Escherichia coli 2770900, version 2.01: 12 reactions and 20 genes.

reaction | equation | compartment | EC | gene rule | PMID
Alanine Racemase | L-alanine <=> D-alanine | cytosol | 5.1.1.1 | 1116014.3.1278.peg or 1116014.3.4377.peg | -
D-alanine--D-alanine ligase (EC 6.3.2.4) | 2 D-alanine + ATP => ADP + D-Alanyl-D-alanine + H+ + phosphate | cytosol | 6.3.2.4 | - | -
D-Amino acid dehydrogenase | D-alanine + FAD + H2O => FADH2 + Ammonium + Pyruvate | cytosol | 1.4.99.1 | WP_001266908.1 or EC2770900_RS06555 | -
N-Acetyl-L-Aspartate Amidohydrolase | N-acetyl-L-aspartate(2-) + H2O => Acetate + L-aspartate | cytosol | 3.5.1.15 | EC2770900_RS09820 | -
Argininosuccinate Synthase | L-aspartate + ATP + L-citrulline => AMP + N(omega)-(L-Arginino)succinate + H+ + Diphosphate | cytosol | 6.3.4.5 | 1116014.3.3509_23.peg | -
Argininosuccinate Lyase | N(omega)-(L-Arginino)succinate <=> L-arginine + Fumarate | cytosol | 4.3.2.1 | 1116014.3.1237_25.peg or 1116014.3.4288_26.peg | -
Asparagine Synthase (Glutamine-Hydrolysing) | L-aspartate + ATP + L-glutamine + H2O => AMP + L-asparagine + L-glutamate + H+ + Diphosphate | cytosol | 6.3.5.4 | 1116014.3.659_11.peg | -
L Aspartate ammonia ligase ADP forming | L-aspartate + ATP + Ammonium <=> ADP + L-asparagine + H+ + phosphate | cytosol | - | EC2770900_RS16875 or WP_001502901.1 or WP_001726648.1 | -
L-Asparagine Amidohydrolase / Cyanoamino Acid Metabolism / Nitrogen Metabolism Ec:3.5.1.1 Ec:3.5.1.38 | L-asparagine + H2O => L-aspartate + Ammonium | cytosol | 3.5.1.38 | 1116014.3.1919_16.peg or 1116014.3.3196_15.peg | -
asparagine synthetase | L-aspartate + ATP + Ammonium => AMP + L-asparagine + H+ + Diphosphate | cytosol | 6.3.1.1 | 1116014.3.4039.peg or 1116014.3.4040.peg | -
L-aspartase | L-aspartate => Fumarate + Ammonium | cytosol | 4.3.1.1 | WP_000069437.1 or EC2770900_RS22675 | -
Aspartate Transaminase | 2-Oxoglutarate + L-aspartate <=> L-glutamate + Oxaloacetate | cytosol | 2.6.1.1 | 1116014.3.4550.peg or 1116014.3.953.peg | -

Subsystem: Alanine and aspartate metabolism